Reactions with no subsystem in Bifidobacterium asteroides (strain PRL2011)
Subsystem of Path2Models BMID000000142683, a genome-scale metabolic model of Bifidobacterium asteroides (strain PRL2011). It holds 16 reactions and 18 genes.

reaction | equation | compartment | EC | gene rule | PMID
MNXR56677_i: succinate:acceptor oxidoreductase | AH2 + fumarate(2-) ⇌ succinate(2-) + an oxidized electron acceptor | intracellular | 1.3.99.1 | BAST_1008 or BAST_1009 | -
MNXR15807_i: O3-acetyl-L-serine:thiosulfate 2-amino-2-carboxyethyltransferase (reducing, L-cysteine-forming) | H(+) + thioredoxin + trioxidosulfanidosulfate(1-) + O-acetyl-L-serine zwitterion ⇌ thioredoxin disulfide + acetate + L-cysteine zwitterion + HSO(3)(-) | intracellular | 2.5.1.47, 2.5.1.49, 4.2.99.8 | BAST_1001 or BAST_1380 | -
MNXR1171_i: citrate oxaloacetate-lyase (forming acetate from the pro-S carboxymethyl group of citrate) | citrate ⇌ acetate + oxaloacetate | intracellular | 4.1.3.6 | BAST_1214 | -
MNXR4427_i: methanol:hydrogen-peroxide oxidoreductase | 2 H2O + formaldehyde ⇌ methanol + hydrogen peroxide | intracellular | 1.11.1.21, 1.11.1.6, 1.11.1.7 | BAST_0262 | -
MNXR14767_i: Cystathionine L-homocysteine-lyase (deaminating) | H2O + cystathionine ⇌ homocysteine zwitterion + NH4(+) + pyruvate | intracellular | 4.4.1.8 | BAST_0037 or BAST_1235 | -
MNXR56370_i: 2-Acetolactate pyruvate-lyase (carboxylating) | pyruvate + 2-Hydroxyethyl-ThPP ⇌ H(+) + 2-acetyllactate + Thiamine diphosphate | intracellular | 2.2.1.6 | BAST_0340 or BAST_0341 | -
MNXR4132_i: pyruvate:NAD+ 2-oxidoreductase (CoA-acetylating) | CoA + pyruvate + NAD(+) ⇌ NADH(2-) + CO(2) + acetyl-CoA(4-) | intracellular | 1.2.1.-, 1.2.1.51, 1.2.4.1, 1.8.1.4, 2.3.1.12 | BAST_0673 or BAST_1062 | -
MNXR48676_i: Acetyl-CoA:carbon-dioxide ligase (ADP-forming) | acetyl-CoA(4-) + Carboxybiotin-carboxyl-carrier protein ⇌ malonyl-CoA(5-) + Holo-[carboxylase] | intracellular | 6.4.1.2 | BAST_1441 | -
MNXR48675_i: biotin-carboxyl-carrier-protein:carbon-dioxide ligase (ADP-forming) | ATP + bicarbonate + Holo-[carboxylase] ⇌ Carboxybiotin-carboxyl-carrier protein + ADP + phosphate | intracellular | 6.3.4.14 | BAST_1441 | -
MNXR595_i: 2-Oxoglutarate dehydrogenase complex | CoA + 2-oxoglutarate + NAD(+) ⇌ NADH(2-) + CO(2) + succinyl-CoA(5-) | intracellular | 1.2.1.52, 1.2.4.2, 1.8.1.4, 2.3.1.61 | BAST_1062 | -
MNXR48458_i: 2-oxoglutarate:[dihydrolipoyllysine-residue succinyltransferase]-lipoyllysine 2-oxidoreductase (decarboxylating, acceptor-succinylating) | 2 H(+) + 2-oxoglutarate + Enzyme N6-(lipoyl)lysine ⇌ CO(2) + [Dihydrolipoyllysine-residue succinyltransferase] S-succinyldihydrolipoyllysine | intracellular | 1.2.4.2 | BAST_1062 | -
MNXR5662_i: RXN-13158.c | NAD(+) + (2R,3S)-3-isopropylmalate(2-) ⇌ NADH(2-) + CO(2) + 4-methyl-2-oxopentanoate | intracellular | 1.1.1.85 | BAST_0392 | -
MNXR2968_i: L-Histidinol:NAD+ oxidoreductase | 3 H(+) + 2 NADH(2-) + L-histidine zwitterion ⇌ L-histidinol(1+) + H2O + 2 NAD(+) | intracellular | 1.1.1.23 | BAST_0512 | -
MNXR30608_i: citrate hydroxymutase | isocitrate(3-) ⇌ citrate | intracellular | 4.2.1.3 | BAST_0613 | -
MNXR6217_i: 3-isopropylmalate dehydratase | (2S)-2-isopropylmalate(2-) ⇌ (2R,3S)-3-isopropylmalate(2-) | intracellular | 4.2.1.33 | BAST_0297 or BAST_0298 | -
BIOMASS_REACTION | glycine + L-tyrosine zwitterion + L-aspartate(1-) + L-lysinium(1+) + L-threonine zwitterion + L-isoleucine zwitterion + L-leucine zwitterion + L-valine zwitterion + L-argininium(1+) + L-asparagine zwitterion + glutamate(1-) + L-glutamine zwitterion + L-proline + L-histidine zwitterion + L-alanine zwitterion + L-serine + L-cysteine zwitterion + L-methionine zwitterion + L-phenylalanine + L-tryptophan zwitterion + AMP + GMP(3-) + CMP + UMP(2-) + dAMP + dGMP(2-) + dCMP(2-) + dTMP + glycogen + ATP → ADP + phosphate + biomass | biomass | - | - | -